One subsystem of GCA_010120595.1 (dienerlab/2026_strain_course), a genome-scale metabolic model of an organism or community that the file does not name: 4 reactions and 1 gene.

- H2O + L-Glutamine → NH3 + L-Glutamate in the cytosol. L-Glutamine amidohydrolase (EC 3.5.1.38, 3.5.1.2), encoded by CP038020_1_1765. KEGG R00256; MetaNetX MNXR100030.
- H2O + L-Asparagine → NH3 + L-Aspartate in the cytosol. L-Asparagine amidohydrolase (EC 3.5.1.38, 3.5.1.2), encoded by CP038020_1_1765. KEGG R00485; MetaNetX MNXR96056.
- L-Aspartate → NH3 + Fumarate in the cytosol. L-Aspartate ammonia-lyase (EC 3.5.1.38, 3.5.1.2), encoded by CP038020_1_1765. KEGG R00490; MetaNetX MNXR96099.
- H2O + D-Glutamine → NH3 + D-Glutamate in the cytosol. D-Glutamine amidohydrolase (EC 3.5.1.38, 3.5.1.2), encoded by CP038020_1_1765. KEGG R01579; MetaNetX MNXR107063.

Subsystem: L-glutamine degradation I